Lactobacillus hokkaidonensis JCM 18461 (Tjmoutinho/Lactobacillus): One carbon pool by folate
Organism: Paucilactobacillus hokkaidonensis JCM 18461
11 reactions and 9 genes.
The model file names no subsystems; reactions are grouped by the subsystem or pathway that their identifiers have in BiGG, VMH, KEGG or MetaCyc, so a group may be only a fragment of its pathway.

- NADP + 5-Methyltetrahydrofolate <-> NADPH + H+ + 5-10-Methylenetetrahydrofolate in the cytosol. 5-methyltetrahydrofolate:NADP+ oxidoreductase (EC 1.5.1.20), encoded by 1291742_._4_._peg_._1228.
- NADP + 5-10-Methylenetetrahydrofolate <-> NADPH + 5-10-Methenyltetrahydrofolate in the cytosol. 5,10-methylenetetrahydrofolate:NADP+ oxidoreductase (EC 1.5.1.5), encoded by 1291742_._4_._peg_._1934 and 1291742_._4_._peg_._1934.
- H2O + 5-10-Methenyltetrahydrofolate <-> H+ + 10-Formyltetrahydrofolate in the cytosol. 5,10-Methenyltetrahydrofolate 5-hydrolase(decyclizing) (EC 3.5.4.9), encoded by (1291742_._4_._peg_._1593 or 1291742_._4_._peg_._1594) or (1291742_._4_._peg_._1934 and 1291742_._4_._peg_._1934).
- ATP + Formate + Tetrahydrofolate <-> ADP + Phosphate + 10-Formyltetrahydrofolate in the cytosol. Formate:tetrahydrofolate ligase (ADP-forming) (EC 6.3.4.3), encoded by 1291742_._4_._peg_._1593 or 1291742_._4_._peg_._1594.
- 2 H+ + Tetrahydrofolate + N-Formyl-GAR <-> H2O + 5-10-Methenyltetrahydrofolate + GAR in the cytosol. rxn03005 (EC 2.1.2.2), encoded by 1291742_._4_._peg_._1581.
- H2O + 5-10-Methenyltetrahydrofolate <-> H+ + 5-Formyltetrahydrofolate in the cytosol. S-Aminomethyldihydrolipoylprotein:(6S)-tetrahydrofolate aminomethyltransferase (ammonia-forming) (EC 2.1.2.10), encoded by 1291742_._4_._peg_._1581.
- L-Glutamate + 5-Formyltetrahydrofolate <-> H+ + Tetrahydrofolate + N-Formyl-L-glutamate in the cytosol. 5-Formyltetrahydrofolate:L-glutamate N-formiminotransferase (EC 2.1.2.5), encoded by 1291742_._4_._peg_._1904 or 1291742_._4_._peg_._1905.
- NADP + Tetrahydrofolate <-> NADPH + H+ + Dihydrofolate in the cytosol. 5,6,7,8-Tetrahydrofolate:NADP+ oxidoreductase (EC 1.5.1.3), encoded by 1291742_._4_._peg_._2999.
- NADP + Dihydrofolate <-> NADPH + H+ + Folate in the cytosol. Dihydrofolate:NADP+ oxidoreductase (EC 1.5.1.3), encoded by 1291742_._4_._peg_._2999.
- ATP + 5-Formyltetrahydrofolate -> ADP + Phosphate + 5-10-Methenyltetrahydrofolate in the cytosol. 5-Formyltetrahydrofolate cyclo-ligase (ADP-forming) (EC 6.3.3.2), encoded by 1291742_._4_._peg_._3063.
- NAD + 5-Methyltetrahydrofolate <-> NADH + H+ + 5-10-Methylenetetrahydrofolate in the cytosol. 5-methyltetrahydrofolate:NAD+ oxidoreductase (EC 1.5.1.20), encoded by 1291742_._4_._peg_._1228.

Genes: 1291742_._4_._peg_._1228, 1291742_._4_._peg_._1934, 1291742_._4_._peg_._1904, 1291742_._4_._peg_._1905, 1291742_._4_._peg_._1593, 1291742_._4_._peg_._1594, 1291742_._4_._peg_._3063, 1291742_._4_._peg_._1581, 1291742_._4_._peg_._2999